One subsystem of Path2Models BMID000000142609, a genome-scale metabolic model of Staphylococcus aureus subsp. aureus 71193: 13 reactions and 11 genes.
The model assigns no subsystems; reactions are grouped by the KEGG pathway of their KEGG reaction, so a group may be only a fragment of its pathway. Arrows are two-way because the pipeline did not curate directions.

- beta-D-fructofuranose 6-phosphate(2-) <-> alpha-D-glucose 6-phosphate(2-) in the intracellular. alpha-D-Glucose 6-phosphate ketol-isomerase (EC 5.3.1.9), encoded by ST398NM01_0945. KEGG R02740.
- alpha-D-glucose 6-phosphate(2-) <-> alpha-D-glucose 1-phosphate(2-) in the intracellular. alpha-D-Glucose 1-phosphate 1,6-phosphomutase (EC 5.4.2.10, 5.4.2.2, 5.4.2.5, 5.4.2.6, 5.4.2.8), encoded by ST398NM01_2547. KEGG R00959.
- H(+) + diphosphate(3-) + UDP-D-glucose(2-) <-> H(+) + UTP (3-) + alpha-D-glucose 1-phosphate(2-) in the intracellular. UTP:alpha-D-glucose-1-phosphate uridylyltransferase (EC 2.7.7.9), encoded by ST398NM01_2549. KEGG R00289.
- H(+) + alpha-D-glucose 6-phosphate(2-) + ADP <-> ATP + alpha-D-glucose in the intracellular. ATP:alpha-D-glucose 6-phosphotransferase (EC 2.7.1.1, 2.7.1.2), encoded by ST398NM01_1612. KEGG R01786.
- sucrose + H2O <-> beta-D-fructofuranose + alpha-D-glucose in the intracellular. sucrose alpha-glucohydrolase (EC 3.2.1.20, 3.2.1.21, 3.2.1.22, 3.2.1.26, 3.2.1.48), encoded by ST398NM01_1573 or ST398NM01_2078. KEGG R00802, R06088.
- maltose + H2O <-> 2 alpha-D-glucose in the intracellular. maltose glucohydrolase (EC 3.2.1.20), encoded by ST398NM01_1573. KEGG R00028, R06084.
- H2O + alpha-D-glucose 6-phosphate(2-) <-> phosphate + alpha-D-glucose in the intracellular. alpha-D-Glucose 6-phosphate phosphohydrolase (EC 3.1.3.9), encoded by ST398NM01_1612. KEGG R01788.
- H(+) + ADP + beta-D-fructofuranose 6-phosphate(2-) <-> beta-D-fructofuranose + ATP in the intracellular. ATP:D-fructose 6-phosphotransferase (EC 2.7.1.1, 2.7.1.4), encoded by ST398NM01_2077. KEGG R00760, R00867.
- H2O + Sucrose 6-phosphate <-> beta-D-fructofuranose + alpha-D-glucose 6-phosphate(2-) in the intracellular. Sucrose 6-phosphate fructohydrolase (EC 3.2.1.26, 3.2.1.-), encoded by ST398NM01_2078. KEGG R03921.
- H2O + alpha,alpha-trehalose 6-phosphate(2-) <-> D-glucopyranose + beta-D-glucose 6-phosphate(2-) in the intracellular. alpha,alpha-Trehalose-6-phosphate phosphoglucohydrolase (EC 3.2.1.122, 3.2.1.93), encoded by ST398NM01_0541. KEGG R00837, R06113.
- maltose <-> D-glucopyranose + linear maltodextrin in the intracellular. 1,4-alpha-D-Glucan:1,4-alpha-D-glucan 4-alpha-D-glycosyltransferase (EC 2.4.1.25), encoded by ST398NM01_1573. KEGG R05196, R06069.
- 2 H(+) + alpha,alpha-trehalose 6-phosphate(2-) + Protein histidine <-> alpha,alpha-trehalose + Protein N(pi)-phospho-L-histidine in the intracellular. R02780 (EC 2.7.1.69), encoded by ST398NM01_0540 or ST398NM01_1423. KEGG R02780, R06229.
- 2 H(+) + maltose 6'-phosphate(2-) + Protein histidine <-> maltose + Protein N(pi)-phospho-L-histidine in the intracellular. Protein-N(pai)-phosphohistidine:sugar N(pai)-phosphotransferase (EC 2.7.1.69), encoded by ST398NM01_0254 or ST398NM01_1423. KEGG R04111, R06236.

Genes: ST398NM01_0945, ST398NM01_2547, ST398NM01_1612, ST398NM01_2549, ST398NM01_2077, ST398NM01_2078, ST398NM01_1573, ST398NM01_0541, ST398NM01_0540, ST398NM01_1423, ST398NM01_0254

Subsystem: Starch and sucrose metabolism